One subsystem of 1496.6003.PATRIC.KEGGprot.bhi (csbl/cdifficile_diet_interactions), a genome-scale metabolic model of an organism or community that the file does not name: 3 reactions and 6 genes.
The model file names no subsystems; reactions are grouped by the subsystem or pathway that their identifiers have in BiGG, VMH, KEGG or MetaCyc, so a group may be only a fragment of its pathway.
The model names genes by KEGG entries, such as ctc:CTC_01387. These are probably homologs, not this organism's own genes.

- Hexanoyl-CoA + O2 -> (2E)-Hexenoyl-CoA + H2O2 in the cytosol. Acyl-Coa Oxidase (EC 1.3.3.6), encoded by ctc:CTC_01387 or fnu:FN1424 or nth:Nther_1881 or psyt:DSAG12_01122 or acac:EYQ97_00785 or cdf:CD630_10540.
- Myristoyl-CoA + O2 -> (2E)-Tetradecenoyl-CoA + H2O2 in the cytosol. Acyl-Coa Oxidase (EC 1.3.3.6), encoded by psyt:DSAG12_01122.
- O2 + Palmitoyl-CoA -> (2E)-Hexadecenoyl-CoA + H2O2 in the cytosol. Acyl-Coa Oxidase (EC 1.3.3.6), encoded by psyt:DSAG12_01122.

Subsystem: fatty acid beta-oxidation II (peroxisome)